Amino sugar and nucleotide sugar metabolism in Thermincola potens (strain JR)
Subsystem of Path2Models BMID000000141708, a genome-scale metabolic model of Thermincola potens (strain JR). It holds 31 reactions and 38 genes.
The model assigns no subsystems; reactions are grouped by the KEGG pathway of their KEGG reaction, so a group may be only a fragment of its pathway. Arrows are two-way because the pipeline did not curate directions.

reaction | equation | compartment | EC | gene rule | PMID
MNXR55998_i: UDP-glucose 4-epimerase | UDP-D-glucose(2-) <-> UDP-alpha-D-galactose | intracellular | 5.1.3.2 | TherJR_2835 or MetaCyc_GHIM_2899_MONOMER | -
MNXR56013_i: UDP-glucose:alpha-D-galactose-1-phosphate uridylyltransferase | alpha-D-galactose 1-phosphate(2-) + UDP-D-glucose(2-) <-> alpha-D-glucose 1-phosphate(2-) + UDP-alpha-D-galactose | intracellular | 2.7.7.12 | - | -
MNXR37123_i: UTP:alpha-D-glucose-1-phosphate uridylyltransferase | H(+) + diphosphate(3-) + UDP-D-glucose(2-) <-> H(+) + UTP (3-) + alpha-D-glucose 1-phosphate(2-) | intracellular | 2.7.7.9 | TherJR_2671 or MetaCyc_GHIM_2733_MONOMER | -
MNXR34277_i: alpha-D-Glucose 1-phosphate 1,6-phosphomutase | alpha-D-glucose 6-phosphate(2-) <-> alpha-D-glucose 1-phosphate(2-) | intracellular | 5.4.2.10, 5.4.2.2, 5.4.2.5, 5.4.2.6, 5.4.2.8 | MetaCyc_GHIM_212_MONOMER or MetaCyc_GHIM_2883_MONOMER | -
MNXR5200_i: UTP:N-acetyl-alpha-D-glucosamine-1-phosphate uridylyltransferase | H(+) + diphosphate(3-) + UDP-N-acetyl-alpha-D-glucosamine(2-) <-> H(+) + UTP (3-) + N-acetyl-alpha-D-glucosamine 1-phosphate(2-) | intracellular | 2.7.7.23 | TherJR_0131 or MetaCyc_GHIM_145_MONOMER | -
MNXR2417_i: Acetyl-CoA:D-glucosamine-1-phosphate N-acetyltransferase | H(+) + CoA + N-acetyl-alpha-D-glucosamine 1-phosphate(2-) <-> acetyl-CoA(4-) + alpha-D-glucosamine 1-phosphate(1-) | intracellular | 2.3.1.157 | TherJR_0131 or MetaCyc_GHIM_145_MONOMER | -
MNXR375_i: acetyl-CoA:D-glucosamine-6-phosphate N-acetyltransferase | H(+) + CoA + N-acetyl-D-glucosamine 6-phosphate <-> acetyl-CoA(4-) + 2-ammonio-2-deoxy-D-glucopyranose 6-phosphate(1-) | intracellular | 2.3.1.4 | TherJR_2178 | -
MNXR37162_i: L-glutamine:D-fructose-6-phosphate isomerase (deaminating) | L-glutamine zwitterion + beta-D-fructofuranose 6-phosphate(2-) <-> 2-ammonio-2-deoxy-D-glucopyranose 6-phosphate(1-) + L-glutamate | intracellular | 2.6.1.16 | TherJR_0380 or MetaCyc_GHIM_405_MONOMER | -
MNXR542_i: N-Acetyl-D-glucosamine-6-phosphate amidohydrolase | H2O + N-acetyl-D-glucosamine 6-phosphate <-> acetate + 2-ammonio-2-deoxy-D-glucopyranose 6-phosphate(1-) | intracellular | 3.5.1.25 | TherJR_2178 or MetaCyc_GHIM_2226_MONOMER | -
MNXR4183_i: D-Glucosamine 1-phosphate 1,6-phosphomutase | alpha-D-glucosamine 1-phosphate(1-) <-> 2-ammonio-2-deoxy-D-glucopyranose 6-phosphate(1-) | intracellular | 5.4.2.10, 5.4.2.2 | TherJR_0379 or MetaCyc_GHIM_404_MONOMER | -
MNXR37125_i: D-glucosamine-6-phosphate aminohydrolase (ketol isomerizing) | H2O + 2-ammonio-2-deoxy-D-glucopyranose 6-phosphate(1-) <-> NH4(+) + beta-D-fructofuranose 6-phosphate(2-) | intracellular | 3.5.99.6 | TherJR_0380 | -
MNXR35757_i: alpha-D-Glucose 6-phosphate ketol-isomerase | beta-D-fructofuranose 6-phosphate(2-) <-> alpha-D-glucose 6-phosphate(2-) | intracellular | 5.3.1.9 | TherJR_2723 | -
MNXR14890_i: ATP:alpha-D-glucose 6-phosphotransferase | H(+) + alpha-D-glucose 6-phosphate(2-) + ADP <-> ATP + alpha-D-glucose | intracellular | 2.7.1.1, 2.7.1.2 | TherJR_2721 | -
MNXR14977_i: Polyphosphate:D-glucose 6-phosphotransferase | an oligophosphate + alpha-D-glucose <-> an oligophosphate + alpha-D-glucose 6-phosphate(2-) | intracellular | 2.7.1.63 | TherJR_2721 | -
MNXR35641_i: D-mannose-6-phosphate aldose-ketose-isomerase | beta-D-fructofuranose 6-phosphate(2-) <-> D-mannopyranose 6-phosphate(2-) | intracellular | 5.3.1.8 | TherJR_2723 or MetaCyc_GHIM_2786_MONOMER | -
MNXR4351_i: D-mannose 6-phosphate 1,6-phosphomutase | alpha-D-mannose 1-phosphate(2-) <-> D-mannopyranose 6-phosphate(2-) | intracellular | 5.4.2.8 | TherJR_0884 or TherJR_2183 or MetaCyc_GHIM_2883_MONOMER | -
MNXR35952_i: ATP:D-fructose 6-phosphotransferase | H(+) + ADP + beta-D-fructofuranose 6-phosphate(2-) <-> beta-D-fructofuranose + ATP | intracellular | 2.7.1.1, 2.7.1.4 | MetaCyc_GHIM_2784_MONOMER | -
MNXR55977_i: UDP-N-acetyl-D-glucosamine 2-epimerase | H2O + UDP-N-acetyl-alpha-D-glucosamine(2-) <-> H(+) + UDP + N-acetyl-alpha-D-mannosamine | intracellular | 3.2.1.-, 3.2.1.183, 5.1.3.14 | TherJR_2896 | -
MNXR59284_i: phosphoenolpyruvate:N-acetyl-D-mannosamine C-(1-carboxyvinyl)transferase (phosphate-hydrolysing, 2-carboxy-2-oxoethyl-forming) | H2O + N-acetyl-alpha-D-mannosamine + phosphoenolpyruvate <-> N-acetylneuraminate + phosphate | intracellular | 2.5.1.56, 4.1.3.19 | TherJR_2780 | -
MNXR1223_i: CTP:N-acetylneuraminate cytidylyltransferase | H(+) + diphosphate(3-) + CMP-N-acetyl-beta-neuraminate <-> N-acetylneuraminate + CTP(3-) | intracellular | 2.7.7.43 | TherJR_2784 | -
MNXR15600_i: CTP:N-glycoloylneuraminate cytidylyltransferase | H(+) + diphosphate(3-) + CMP-N-glycoloyl-beta-neuraminate(2-) <-> N-glycoloylneuraminate + CTP(3-) | intracellular | 2.7.7.43 | TherJR_2784 | -
MNXR57352_i: UDP-4-deoxy-4-formamido-L-arabinose:undecaprenyl-phosphate 4-deoxy-4-formamido-L-arabinosyltransferase | UDP-4-deoxy-4-formamido-beta-L-arabinose + ditrans,octacis-undecaprenyl phosphate <-> 4-deoxy-4-formamido-alpha-L-arabinopyranosyl di-trans,octa-cis-undecaprenyl phosphate + UDP | intracellular | 2.4.2.-, 2.7.8.30, 2.7.8.- | TherJR_0498 | -
MNXR55976_i: UDP-N-acetyl-D-glucosamine 2-epimerase | UDP-N-acetyl-alpha-D-glucosamine(2-) <-> UDP-N-acetyl-alpha-D-mannosamine | intracellular | 5.1.3.14 | TherJR_2896 or MetaCyc_GHIM_2850_MONOMER or MetaCyc_GHIM_2960_MONOMER | -
MNXR55975_i: UDP-N-acetyl-D-mannosamine:NAD+ 1-oxidoreductase | H2O + 2 NAD(+) + UDP-N-acetyl-alpha-D-mannosamine <-> 3 H(+) + 2 NADH(2-) + UDP-N-acetyl-alpha-D-mannosaminouronate | intracellular | 1.1.1.336 | TherJR_2090 | -
MNXR56251_i: UDP-N-acetylmuramate:NADP+ oxidoreductase | H(+) + NADH(2-) + UDP-N-acetyl-3-O-(1-carboxylatovinyl)-alpha-D-glucosamine <-> UDP-N-acetyl-alpha-D-muramate + NAD(+) | intracellular | 1.1.1.158 | TherJR_2158 | -
MNXR24865_i: UDP-glucose:NAD+ 6-oxidoreductase | H2O + UDP-D-glucose(2-) + 2 NAD(+) <-> 3 H(+) + 2 NADH(2-) + UDP-alpha-D-glucuronate(3-) | intracellular | 1.1.1.22 | MetaCyc_GHIM_2134_MONOMER | -
MNXR55988_i: UDP-N-acetylmuramate:NADP+ oxidoreductase | H(+) + UDP-N-acetyl-3-O-(1-carboxylatovinyl)-alpha-D-glucosamine + NADPH <-> NADP(+) + UDP-N-acetyl-alpha-D-muramate | intracellular | 1.1.1.158 | TherJR_2158 or MetaCyc_GHIM_2206_MONOMER | -
MNXR55980_i: Phosphoenolpyruvate:UDP-N-acetyl-D-glucosamine 1-carboxyvinyl-transferase | UDP-N-acetyl-alpha-D-glucosamine(2-) + phosphoenolpyruvate <-> UDP-N-acetyl-3-O-(1-carboxylatovinyl)-alpha-D-glucosamine + phosphate | intracellular | 2.5.1.7 | TherJR_0162 or TherJR_2157 or MetaCyc_GHIM_176_MONOMER or MetaCyc_GHIM_2205_MONOMER | -
MNXR54955_i: phosphoenolpyruvate:N-acetyl-D-mannosamine-6-phosphate C-(1-carboxyvinyl)transferase (phosphate-hydrolysing, 2-carboxy-2-oxoethyl-forming) | N-acetyl-D-mannosamine-6-phosphate + H2O + phosphoenolpyruvate <-> N-acetylneuraminate-9-phosphate + phosphate | intracellular | 2.5.1.56, 2.5.1.57 | TherJR_2780 or MetaCyc_GHIM_2844_MONOMER | -
MNXR3412_i: GTP:alpha-D-mannose-1-phosphate guanylyltransferase | H(+) + GTP + alpha-D-mannose 1-phosphate(2-) <-> diphosphate(3-) + GDP-alpha-D-mannose | intracellular | 2.7.7.13 | TherJR_0884 or TherJR_2183 or TherJR_2830 or TherJR_2851 or MetaCyc_GHIM_2894_MONOMER | -
MNXR55693_i: GDP:D-mannose-1-phosphate guanylyltransferase | H(+) + GDP-alpha-D-mannose + phosphate <-> H(+) + GDP(2-) + alpha-D-mannose 1-phosphate(2-) | intracellular | 2.7.7.22 | TherJR_0884 or TherJR_2183 or TherJR_2830 or TherJR_2851 | -

Genes: TherJR_2723, TherJR_2721, TherJR_2671, MetaCyc_GHIM_2733_MONOMER, MetaCyc_GHIM_2786_MONOMER, TherJR_0884, TherJR_2183, MetaCyc_GHIM_2883_MONOMER, TherJR_2830, TherJR_2851, MetaCyc_GHIM_2894_MONOMER, TherJR_2835, MetaCyc_GHIM_2899_MONOMER, TherJR_0380, MetaCyc_GHIM_405_MONOMER, TherJR_0131, MetaCyc_GHIM_145_MONOMER, TherJR_2896, TherJR_2784, TherJR_2178, MetaCyc_GHIM_2226_MONOMER, TherJR_0379, MetaCyc_GHIM_404_MONOMER, TherJR_0498, MetaCyc_GHIM_2850_MONOMER, MetaCyc_GHIM_2960_MONOMER, TherJR_2090, TherJR_0162, TherJR_2157, MetaCyc_GHIM_176_MONOMER, MetaCyc_GHIM_2205_MONOMER, TherJR_2158, MetaCyc_GHIM_2206_MONOMER, TherJR_2780, MetaCyc_GHIM_2844_MONOMER, MetaCyc_GHIM_2784_MONOMER, MetaCyc_GHIM_212_MONOMER, MetaCyc_GHIM_2134_MONOMER